Purine metabolism - Afipia carboxidovorans OM5 (Mississippi)
KEGG pathway oca00230
Organism: Afipia carboxidovorans OM5 (Mississippi) (Prokaryotes > Bacteria > Alphaproteobacteria > Afipia)
The steps and any description are KEGG's general ones. This genome's genes are matched to them by orthology.
Class: Metabolism > Nucleotide metabolism

## De novo purine biosynthesis, PRPP + glutamine => IMP (module M00048, complete in this genome)
(1) 5-Phospho-alpha-D-ribose 1-diphosphate + L-Glutamine => 5-Phosphoribosylamine. 5-Phosphoribosylamine + Diphosphate + L-Glutamate <=> L-Glutamine + 5-Phospho-alpha-D-ribose 1-diphosphate + H2O (R01072, EC 2.4.2.14). Catalysed by amidophosphoribosyltransferase: purF (OCAR_6382).
(2) 5-Phosphoribosylamine => 5'-Phosphoribosylglycinamide. ATP + 5-Phosphoribosylamine + Glycine <=> ADP + Orthophosphate + 5'-Phosphoribosylglycinamide (R04144, EC 6.3.4.13). Catalysed by phosphoribosylamine---glycine ligase: purD (OCAR_7246).
(3) 5'-Phosphoribosylglycinamide => 5'-Phosphoribosyl-N-formylglycinamide. 10-Formyltetrahydrofolate + 5'-Phosphoribosylglycinamide <=> Tetrahydrofolate + 5'-Phosphoribosyl-N-formylglycinamide (R04325, EC 2.1.2.2). Catalysed by phosphoribosylglycinamide formyltransferase 1: purN (OCAR_6344).
(4) 5'-Phosphoribosyl-N-formylglycinamide => 2-(Formamido)-N1-(5'-phosphoribosyl)acetamidine. ATP + 5'-Phosphoribosyl-N-formylglycinamide + L-Glutamine + H2O <=> ADP + Orthophosphate + 2-(Formamido)-N1-(5'-phosphoribosyl)acetamidine + L-Glutamate (R04463, EC 6.3.5.3). Catalysed by phosphoribosylformylglycinamidine synthase subunit PurS: purS (OCAR_5450); phosphoribosylformylglycinamidine synthase subunit PurQ / glutaminase: purQ (OCAR_5451); phosphoribosylformylglycinamidine synthase subunit PurL: purL (OCAR_5452).
(5) 2-(Formamido)-N1-(5'-phosphoribosyl)acetamidine => Aminoimidazole ribotide. ATP + 2-(Formamido)-N1-(5'-phosphoribosyl)acetamidine <=> ADP + Orthophosphate + Aminoimidazole ribotide (R04208, EC 6.3.3.1). Catalysed by phosphoribosylformylglycinamidine cyclo-ligase: purM (OCAR_6343).
(6) Aminoimidazole ribotide => 5-Carboxyamino-1-(5-phospho-D-ribosyl)imidazole. ATP + Aminoimidazole ribotide + HCO3- <=> ADP + Orthophosphate + 5-Carboxyamino-1-(5-phospho-D-ribosyl)imidazole (R07404, EC 6.3.4.18). Catalysed by 5-(carboxyamino)imidazole ribonucleotide synthase: purK (OCAR_5103).
(7) 5-Carboxyamino-1-(5-phospho-D-ribosyl)imidazole <=> 1-(5-Phospho-D-ribosyl)-5-amino-4-imidazolecarboxylate (R07405, EC 5.4.99.18). Catalysed by 5-(carboxyamino)imidazole ribonucleotide mutase: purE (OCAR_5104).
(8) 1-(5-Phospho-D-ribosyl)-5-amino-4-imidazolecarboxylate <=> 1-(5'-Phosphoribosyl)-5-amino-4-(N-succinocarboxamide)-imidazole. ATP + 1-(5-Phospho-D-ribosyl)-5-amino-4-imidazolecarboxylate + L-Aspartate <=> ADP + Orthophosphate + 1-(5'-Phosphoribosyl)-5-amino-4-(N-succinocarboxamide)-imidazole (R04591, EC 6.3.2.6). Catalysed by phosphoribosylaminoimidazole-succinocarboxamide synthase: purC (OCAR_5449).
(9) 1-(5'-Phosphoribosyl)-5-amino-4-(N-succinocarboxamide)-imidazole <=> 1-(5'-Phosphoribosyl)-5-amino-4-imidazolecarboxamide. 1-(5'-Phosphoribosyl)-5-amino-4-(N-succinocarboxamide)-imidazole <=> Fumarate + 1-(5'-Phosphoribosyl)-5-amino-4-imidazolecarboxamide (R04559, EC 4.3.2.2). Catalysed by adenylosuccinate lyase: purB (OCAR_5462).
(10) 1-(5'-Phosphoribosyl)-5-amino-4-imidazolecarboxamide => 1-(5'-Phosphoribosyl)-5-formamido-4-imidazolecarboxamide. 10-Formyltetrahydrofolate + 1-(5'-Phosphoribosyl)-5-amino-4-imidazolecarboxamide <=> Tetrahydrofolate + 1-(5'-Phosphoribosyl)-5-formamido-4-imidazolecarboxamide (R04560, EC 2.1.2.3). Catalysed by phosphoribosylaminoimidazolecarboxamide formyltransferase / IMP cyclohydrolase: purH (OCAR_4337).
(11) 1-(5'-Phosphoribosyl)-5-formamido-4-imidazolecarboxamide <=> IMP. IMP + H2O <=> 1-(5'-Phosphoribosyl)-5-formamido-4-imidazolecarboxamide (R01127, EC 3.5.4.10). Catalysed by phosphoribosylaminoimidazolecarboxamide formyltransferase / IMP cyclohydrolase: purH.

## Adenine ribonucleotide degradation, AMP => Urate (module M00958, complete in this genome)
(1) AMP => IMP. Reaction R00181. No gene is listed for this step.
(2) IMP => Inosine. IMP + H2O <=> Inosine + Orthophosphate (R01126, EC 3.1.3.5). Catalysed by 5'/3'-nucleotidase: surE (OCAR_6263).
(3) From the substrate of step 1: AMP => Adenosine. AMP + H2O <=> Adenosine + Orthophosphate (R00183, EC 3.1.3.5). Catalysed by 5'/3'-nucleotidase: surE.
(4) Adenosine => Inosine. Adenosine + H2O <=> Inosine + Ammonia (R01560, EC 3.5.4.4). Catalysed by purine-nucleoside/S-methyl-5'-thioadenosine phosphorylase / adenosine deaminase: OCAR_7195.
(5) Inosine <=> Hypoxanthine. Inosine + Orthophosphate <=> Hypoxanthine + alpha-D-Ribose 1-phosphate (R01863, EC 2.4.2.1). Catalysed by purine-nucleoside/S-methyl-5'-thioadenosine phosphorylase / adenosine deaminase: OCAR_7195.
(6) Hypoxanthine => Xanthine. Hypoxanthine + NAD+ + H2O <=> Xanthine + NADH + H+ (R01768, EC 1.17.1.4). Catalysed by xanthine dehydrogenase YagR molybdenum-binding subunit: OCAR_5616; xanthine dehydrogenase YagS FAD-binding subunit: OCAR_5617; xanthine dehydrogenase small subunit: xdhA (OCAR_7366); xanthine dehydrogenase large subunit: xdhB (OCAR_7367); xanthine dehydrogenase YagT iron-sulfur-binding subunit: OCAR_5618.
(7) Xanthine => Urate. Xanthine + NAD+ + H2O <=> Urate + NADH + H+ (R02103, EC 1.17.1.4). Catalysed by xanthine dehydrogenase YagR molybdenum-binding subunit: OCAR_5616; xanthine dehydrogenase YagS FAD-binding subunit: OCAR_5617; xanthine dehydrogenase small subunit: xdhA; xanthine dehydrogenase large subunit: xdhB; xanthine dehydrogenase YagT iron-sulfur-binding subunit: OCAR_5618.

## Guanine ribonucleotide biosynthesis, IMP => GDP,GTP (module M00050, complete in this genome)
(1) IMP => Xanthosine 5'-phosphate. IMP + NAD+ + H2O <=> Xanthosine 5'-phosphate + NADH + H+ (R01130, EC 1.1.1.205). Catalysed by IMP dehydrogenase: guaB (OCAR_6470).
(2) Xanthosine 5'-phosphate => GMP. ATP + Xanthosine 5'-phosphate + Ammonia <=> AMP + Diphosphate + GMP (R01230, EC 6.3.5.2). Catalysed by GMP synthase (glutamine-hydrolysing): OCAR_6467, OCAR_6887. Alternatively: ATP + Xanthosine 5'-phosphate + L-Glutamine + H2O <=> AMP + Diphosphate + GMP + L-Glutamate (R01231, EC 6.3.5.2). Catalysed by GMP synthase (glutamine-hydrolysing): OCAR_6467, OCAR_6887.
(3) GMP <=> GDP. ATP + GMP <=> ADP + GDP (R00332, EC 2.7.4.8). Catalysed by guanylate kinase: gmk (OCAR_6363).
(4) GDP <=> GTP. ATP + GDP <=> ADP + GTP (R00330, EC 2.7.4.6). Catalysed by nucleoside-diphosphate kinase: OCAR_6346.

## Adenine ribonucleotide biosynthesis, IMP => ADP,ATP (module M00049, complete in this genome)
(1) IMP => N6-(1,2-Dicarboxyethyl)-AMP. GTP + IMP + L-Aspartate <=> GDP + Orthophosphate + N6-(1,2-Dicarboxyethyl)-AMP (R01135, EC 6.3.4.4). Catalysed by adenylosuccinate synthase: purA (OCAR_7155).
(2) N6-(1,2-Dicarboxyethyl)-AMP => AMP. N6-(1,2-Dicarboxyethyl)-AMP <=> Fumarate + AMP (R01083, EC 4.3.2.2). Catalysed by adenylosuccinate lyase: purB.
(3) AMP <=> ADP. ATP + AMP <=> 2 ADP (R00127, EC 2.7.4.3). Catalysed by adenylate kinase: OCAR_5698.
(4) ADP <=> ATP. ATP + NDP <=> ADP + Nucleoside triphosphate (R00331, EC 2.7.4.6). Catalysed by nucleoside-diphosphate kinase: OCAR_6346.

## Deoxyribonucleotide biosynthesis, ADP/GDP/CDP/UDP => dATP/dGTP/dCTP/dUTP (module M00053, complete in this genome)
(1) ADP => dADP. dADP + Thioredoxin disulfide + H2O <=> Thioredoxin + ADP (R02017, EC 1.17.4.1). Catalysed by ribonucleoside-diphosphate reductase alpha chain: OCAR_6754, OCAR_6765; ribonucleoside-diphosphate reductase beta chain: OCAR_6755.
(2) dADP <=> dATP. ATP + dADP <=> ADP + dATP (R01137, EC 2.7.4.6). Catalysed by nucleoside-diphosphate kinase: OCAR_6346.
(3) New starting compound: GDP => dGDP. dGDP + Thioredoxin disulfide + H2O <=> GDP + Thioredoxin (R02019, EC 1.17.4.1). Catalysed by ribonucleoside-diphosphate reductase alpha chain: OCAR_6754, OCAR_6765; ribonucleoside-diphosphate reductase beta chain: OCAR_6755.
(4) dGDP <=> dGTP. ATP + dGDP <=> ADP + dGTP (R01857, EC 2.7.4.6). Catalysed by nucleoside-diphosphate kinase: OCAR_6346.
(5) New starting compound: CDP => dCDP. dCDP + Thioredoxin disulfide + H2O <=> Thioredoxin + CDP (R02024, EC 1.17.4.1). Catalysed by ribonucleoside-diphosphate reductase alpha chain: OCAR_6754, OCAR_6765; ribonucleoside-diphosphate reductase beta chain: OCAR_6755.
(6) dCDP => dCTP. ATP + dCDP <=> ADP + dCTP (R02326, EC 2.7.4.6). Catalysed by nucleoside-diphosphate kinase: OCAR_6346.
(7) New starting compound: UDP => dUDP. dUDP + Thioredoxin disulfide + H2O <=> Thioredoxin + UDP (R02018, EC 1.17.4.1). Catalysed by ribonucleoside-diphosphate reductase alpha chain: OCAR_6754, OCAR_6765; ribonucleoside-diphosphate reductase beta chain: OCAR_6755.
(8) dUDP => dUTP. ATP + dUDP <=> ADP + dUTP (R02331, EC 2.7.4.6). Catalysed by nucleoside-diphosphate kinase: OCAR_6346.

## Guanine ribonucleotide degradation, GMP => Urate (module M00959, complete in this genome)
(1) GMP => Guanosine. GMP + H2O <=> Guanosine + Orthophosphate (R01227, EC 3.1.3.5). Catalysed by 5'/3'-nucleotidase: surE.
(2) Guanosine <=> Guanine. Guanosine + Orthophosphate <=> Guanine + alpha-D-Ribose 1-phosphate (R02147, EC 2.4.2.1). Catalysed by purine-nucleoside/S-methyl-5'-thioadenosine phosphorylase / adenosine deaminase: OCAR_7195.
(3) Guanine => Xanthine. Guanine + H2O <=> Xanthine + Ammonia (R01676, EC 3.5.4.3). Catalysed by guanine deaminase: OCAR_5989.
(4) Xanthine => Urate. Reaction R02103 (OCAR_5616, OCAR_5617, xdhA, xdhB, OCAR_5618), as in step 7 of module M00958.

## Further reactions
* D-Ribose 5-phosphate => 5-Phospho-alpha-D-ribose 1-diphosphate. ATP + D-Ribose 5-phosphate <=> AMP + 5-Phospho-alpha-D-ribose 1-diphosphate (R01049, EC 2.7.6.1). Catalysed by ribose-phosphate pyrophosphokinase: OCAR_7197.
* 1-(5'-Phosphoribosyl)-5-amino-4-imidazolecarboxamide <=> 5-Amino-4-imidazolecarboxyamide. 1-(5'-Phosphoribosyl)-5-amino-4-imidazolecarboxamide + Diphosphate <=> 5-Amino-4-imidazolecarboxyamide + 5-Phospho-alpha-D-ribose 1-diphosphate (R04378, EC 2.4.2.7). Catalysed by adenine phosphoribosyltransferase: apt (OCAR_6992).
* dAMP <=> dADP. ATP + dAMP <=> ADP + dADP (R01547, EC 2.7.4.3). Catalysed by adenylate kinase: OCAR_5698.
* dAMP <=> Deoxyadenosine. dAMP + H2O <=> Deoxyadenosine + Orthophosphate (R02088, EC 3.1.3.5, 3.1.3.89). Catalysed by 5'/3'-nucleotidase: surE; 5'-nucleotidase: OCAR_6934.
* AMP <=> Adenine. AMP + Diphosphate <=> Adenine + 5-Phospho-alpha-D-ribose 1-diphosphate (R00190, EC 2.4.2.7). Catalysed by adenine phosphoribosyltransferase: apt.
* Adenosine <=> Adenine. Adenosine + Orthophosphate <=> Adenine + alpha-D-Ribose 1-phosphate (R01561, EC 2.4.2.1). Catalysed by purine-nucleoside/S-methyl-5'-thioadenosine phosphorylase / adenosine deaminase: OCAR_7195.
* Xanthine => Xanthosine 5'-phosphate. Xanthosine 5'-phosphate + Diphosphate <=> Xanthine + 5-Phospho-alpha-D-ribose 1-diphosphate (R02142, EC 2.4.2.22). Catalysed by xanthine phosphoribosyltransferase: OCAR_5508.
* Xanthosine 5'-phosphate => Xanthosine. Xanthosine 5'-phosphate + H2O <=> Xanthosine + Orthophosphate (R02719, EC 3.1.3.5). Catalysed by 5'/3'-nucleotidase: surE.
* Oxamate => Oxalate + Ammonia. Oxamate + H2O <=> Oxalate + Ammonia (R11617, EC 3.5.1.126). Catalysed by oxamate amidohydrolase: ggt4 (OCAR_6970), ggt (OCAR_5746), ggt3 (OCAR_4626).
* ATP => AMP. ATP + H2O <=> AMP + Diphosphate (R00087, EC 3.6.1.9). Catalysed by nucleoside triphosphate diphosphatase: OCAR_6102.
* ATP => 3',5'-Cyclic AMP. ATP <=> 3',5'-Cyclic AMP + Diphosphate (R00089, EC 4.6.1.1). Catalysed by adenylate cyclase: OCAR_5727.
* Guanine => GMP. GMP + Diphosphate <=> Guanine + 5-Phospho-alpha-D-ribose 1-diphosphate (R01229, EC 2.4.2.22). Catalysed by xanthine phosphoribosyltransferase: OCAR_5508.
* dGTP => dGMP. dGTP + H2O <=> dGMP + Diphosphate (R01855, EC 3.6.1.-). Catalysed by XTP/dITP diphosphohydrolase: rdgB (OCAR_4412).
* dGMP <=> Deoxyguanosine. dGMP + H2O <=> Deoxyguanosine + Orthophosphate (R01968, EC 3.1.3.5, 3.1.3.89). Catalysed by 5'/3'-nucleotidase: surE; 5'-nucleotidase: OCAR_6934.
* dGMP <=> dGDP. ATP + dGMP <=> ADP + dGDP (R02090, EC 2.7.4.8). Catalysed by guanylate kinase: gmk.
* N6-Succino-2-amino-2'-deoxyadenylate => dZMP. N6-Succino-2-amino-2'-deoxyadenylate <=> dZMP + Fumarate (R12851, EC 4.3.2.2). Catalysed by adenylosuccinate lyase: purB.
* dZMP => dZDP. dZMP + ATP <=> dZDP + ADP (R12852, EC 2.7.4.8). Catalysed by guanylate kinase: gmk.
* dZDP => dZTP. dZDP + ATP <=> dZTP + ADP (R12853, EC 2.7.4.6). Catalysed by nucleoside-diphosphate kinase: OCAR_6346.
* dGTP => Deoxyguanosine. dGTP + H2O <=> Deoxyguanosine + Triphosphate (R01856, EC 3.1.5.1). Catalysed by dGTPase: OCAR_6274.
* GTP => GMP. GTP + H2O <=> GMP + Diphosphate (R00426, EC 3.6.1.9). Catalysed by nucleoside triphosphate diphosphatase: OCAR_6102.
* GTP => Guanosine 3'-diphosphate 5'-triphosphate. ATP + GTP <=> AMP + Guanosine 3'-diphosphate 5'-triphosphate (R00429, EC 2.7.6.5). Catalysed by GTP diphosphokinase / guanosine-3',5'-bis(diphosphate) 3'-diphosphatase: OCAR_5838.
* Guanosine 3'-diphosphate 5'-triphosphate <=> Guanosine 3',5'-bis(diphosphate). Guanosine 3'-diphosphate 5'-triphosphate + H2O <=> Guanosine 3',5'-bis(diphosphate) + Orthophosphate (R03409, EC 3.6.1.11, 3.6.1.40). Catalysed by exopolyphosphatase / guanosine-5'-triphosphate,3'-diphosphate pyrophosphatase: OCAR_6338, OCAR_6473.
* Guanosine 3',5'-bis(diphosphate) <=> GDP. Guanosine 3',5'-bis(diphosphate) + H2O <=> GDP + Diphosphate (R00336, EC 3.1.7.2). Catalysed by GTP diphosphokinase / guanosine-3',5'-bis(diphosphate) 3'-diphosphatase: OCAR_5838.
* GTP => 3',5'-Cyclic GMP. GTP <=> 3',5'-Cyclic GMP + Diphosphate (R00434, EC 4.6.1.1). Catalysed by adenylate cyclase: OCAR_5727.
* IDP <=> ITP. ATP + IDP <=> ADP + ITP (R00722, EC 2.7.4.6). Catalysed by nucleoside-diphosphate kinase: OCAR_6346.
* ITP => IMP. ITP + H2O <=> IMP + Diphosphate (R00720, EC 3.6.1.66). Catalysed by XTP/dITP diphosphohydrolase: rdgB; nucleoside triphosphate diphosphatase: OCAR_6102.
* alpha-D-Ribose 1-phosphate <=> D-Ribose 5-phosphate (R01057, EC 5.4.2.2). Catalysed by phosphomannomutase / phosphoglucomutase: OCAR_7560.
* XTP => Xanthosine 5'-phosphate. XTP + H2O <=> Xanthosine 5'-phosphate + Diphosphate (R02720, EC 3.6.1.66). Catalysed by XTP/dITP diphosphohydrolase: rdgB.
* dIDP <=> dITP. ATP + dIDP <=> ADP + dITP (R03530, EC 2.7.4.6). Catalysed by nucleoside-diphosphate kinase: OCAR_6346.
* dITP => 2'-Deoxyinosine 5'-phosphate. dITP + H2O <=> 2'-Deoxyinosine 5'-phosphate + Diphosphate (R03531, EC 3.6.1.66). Catalysed by XTP/dITP diphosphohydrolase: rdgB.
* 2',3'-Cyclic AMP => 3'-AMP. 2',3'-Cyclic AMP + H2O <=> 3'-AMP (R03537, EC 3.1.4.16). Catalysed by 2',3'-cyclic-nucleotide 2'-phosphodiesterase: OCAR_7306.
* 3'-AMP => Adenosine. 3'-AMP + H2O <=> Adenosine + Orthophosphate (R01562, EC 3.1.3.6). Catalysed by 5'/3'-nucleotidase: surE.
* 2',3'-Cyclic GMP => Guanosine 3'-phosphate. 2',3'-Cyclic GMP + H2O <=> Guanosine 3'-phosphate (R05135, EC 3.1.4.16). Catalysed by 2',3'-cyclic-nucleotide 2'-phosphodiesterase: OCAR_7306.
* Guanosine 3'-phosphate => Guanosine. Guanosine 3'-phosphate + H2O <=> Guanosine + Orthophosphate (R02148, EC 3.1.3.6). Catalysed by 5'/3'-nucleotidase: surE.
* Sulfate => Adenylyl sulfate. ATP + Sulfate <=> Diphosphate + Adenylyl sulfate (R00529, EC 2.7.7.4). Catalysed by bifunctional enzyme CysN/CysC: NodQ bifunctional enzyme (OCAR_7391); sulfate adenylyltransferase subunit 2: cysD (OCAR_7390).
* Adenylyl sulfate => 3'-Phosphoadenylyl sulfate. ATP + Adenylyl sulfate <=> ADP + 3'-Phosphoadenylyl sulfate (R00509, EC 2.7.1.25). Catalysed by bifunctional enzyme CysN/CysC: NodQ bifunctional enzyme.

## Modules complete in this genome
* De novo purine biosynthesis, PRPP + glutamine => IMP (M00048)
* Adenine ribonucleotide biosynthesis, IMP => ADP,ATP (M00049)
* Guanine ribonucleotide biosynthesis, IMP => GDP,GTP (M00050)
* Deoxyribonucleotide biosynthesis, ADP/GDP/CDP/UDP => dATP/dGTP/dCTP/dUTP (M00053)
* PRPP biosynthesis, ribose-5P => PRPP (M00005)
* Guanine ribonucleotide degradation, GMP => Urate (M00959)
* Adenine ribonucleotide degradation, AMP => Urate (M00958)
